Pathway: Sulfur cycle - Sinomonas puerhi
KEGG pathway spue01320
Organism: Sinomonas puerhi (Prokaryotes > Bacteria > Actinomycetota > Sinomonas)
Genes are placed on KEGG's reference pathway by orthology. The organism may not use every step.
Class: Pathway map

Sulfur is one of the six most common chemical elements CHNOPS that constitute living organisms. This map shows a biogeochemical cycle of sulfur compounds and how different microorganisms are responsible for chemical transformations under different environments including atmospheric, hydrospheric and lithospheric environments. Details of chemical reactions and responsible enzymes are shown in map00920 for Sulfur metabolism. Here chemical transformations are represented by KEGG modules, including sulfur reduction from elemental sulfur to hydrogen sulfide by sulfur-reducing bacteria and archaea, sulfide oxidation from hydrogen sulfide to elemental sulfur by sulfur-oxidizing phototrophs, sulfur oxidataion from thiosulfate to sulfate by sulfur-oxidizing chemotrophs, dissimilatory sulfate reduction by sulfate-reducing bacteria and archaea, and assimilatory sulfate reduction by both prokaryotes and eukaryotes excluding animals.

## Assimilatory sulfate reduction, sulfate => H2S (module M00176, partly present)
1) Sulfate => Adenylyl sulfate. ATP + Sulfate <=> Diphosphate + Adenylyl sulfate (R00529, EC 2.7.7.4). Catalysed by sulfate adenylyltransferase subunit 1: AB5L97_14600; sulfate adenylyltransferase subunit 2: cysD (AB5L97_14605).
2) Adenylyl sulfate => 3'-Phosphoadenylyl sulfate. Reaction R00509. No gene is listed for this step.
3) 3'-Phosphoadenylyl sulfate => Sulfite. Thioredoxin + 3'-Phosphoadenylyl sulfate <=> Thioredoxin disulfide + Sulfite + Adenosine 3',5'-bisphosphate (R02021, EC 1.8.4.8). Catalysed by phosphoadenosine phosphosulfate reductase: AB5L97_14610.
4) Sulfite => Hydrogen sulfide. Hydrogen sulfide + 6 Oxidized ferredoxin + 3 H2O <=> Sulfite + 6 Reduced ferredoxin + 6 H+ (R00859, EC 1.8.7.1). Catalysed by sulfite reductase (ferredoxin): AB5L97_14615.

## Further reactions
- Hydrogen sulfide => L-Cysteine. O-Acetyl-L-serine + Hydrogen sulfide <=> L-Cysteine + Acetate (R00897, EC 2.5.1.47). Catalysed by cysteine synthase: AB5L97_11890.

## Modules complete in this genome
- Cysteine biosynthesis, serine => cysteine (M00021)
